One subsystem of AGORA2 Aliivibrio fischeri ES114, a genome-scale metabolic model of Aliivibrio fischeri ES114, version 2.01: 4 reactions and 3 genes.

1. Dimethylallyltranstransferase, EC 2.5.1.1
   Dimethylallyl diphosphate + Isopentenyl diphosphate → Geranyl diphosphate + Diphosphate  (cytosol)
   Genes: Aliivibrio_fischeri_ES114__.RAST.CDS.714 and unknown gene and Aliivibrio_fischeri_ES114__.RAST.CDS.273 and unknown gene

2. Geranyltranstransferase, EC 2.5.1.10
   Geranyl diphosphate + Isopentenyl diphosphate → Farnesyl diphosphate + Diphosphate  (cytosol)
   Genes: Aliivibrio_fischeri_ES114__.RAST.CDS.714 and unknown genes and Aliivibrio_fischeri_ES114__.RAST.CDS.273

3. Farnesyltranstransferase, EC 2.5.1.29
   Farnesyl diphosphate + Isopentenyl diphosphate → 2-trans,6-trans,10-trans-geranylgeranyl diphosphate(3-) + Diphosphate  (cytosol)
   Genes: Aliivibrio_fischeri_ES114__.RAST.CDS.273

4. Farnesyltranstransferase (Trans, Trans, Cis-Geranylgeranyl Diphosphate-Generating), EC 2.5.1.-
   Farnesyl diphosphate + Isopentenyl diphosphate → Diphosphate + trans,trans,cis-Geranylgeranyl diphosphate  (cytosol)
   Genes: Aliivibrio_fischeri_ES114__.RAST.CDS.2002

Genes: Aliivibrio_fischeri_ES114__.RAST.CDS.714, Aliivibrio_fischeri_ES114__.RAST.CDS.273, Aliivibrio_fischeri_ES114__.RAST.CDS.2002

Subsystem: Cholesterol metabolism